One subsystem of Path2Models BMID000000140936, a genome-scale metabolic model of Leptospira borgpetersenii serovar Hardjo-bovis (strain L550): 7 reactions and 4 genes.
The model assigns no subsystems; reactions are grouped by the KEGG pathway of their KEGG reaction, so a group may be only a fragment of its pathway. Arrows are two-way because the pipeline did not curate directions.

reaction | equation | compartment | EC | gene rule | PMID
L-Phenylalanine:2-oxoglutarate aminotransferase | 2-oxoglutarate + L-phenylalanine <-> keto-phenylpyruvate + L-glutamate | intracellular | 2.6.1.1, 2.6.1.24, 2.6.1.42, 2.6.1.5, 2.6.1.57, 2.6.1.58, 2.6.1.60, 2.6.1.7, 2.6.1.9 | LBL_2212 or LBL_1402 | -
L-phenylalanine:NAD+ oxidoreductase (deaminating) | H2O + NAD(+) + L-phenylalanine <-> H(+) + NADH(2-) + NH4(+) + keto-phenylpyruvate | intracellular | 1.4.1.20, 1.4.1.9 | LBL_1402 or LBL_2212 | -
trans-cinnamate,NADH:oxygen oxidoreductase (2,3-hydroxylating) | H(+) + NADH(2-) + dioxygen + (2E)-3-phenylprop-2-enoate <-> (2E)-3-(cis-5,6-dihydroxycyclohexa-1,3-dien-1-yl)prop-2-enoate + NAD(+) | intracellular | 1.14.12.19 | LBL_0668 | -
3-phenylpropanoate,NADH:oxygen oxidoreductase (2,3-hydroxylating) | H(+) + NADH(2-) + 3-phenylpropionate + dioxygen <-> 3-(cis-5,6-dihydroxycyclohexa-1,3-dienyl)propanoate + NAD(+) | intracellular | 1.14.12.19 | LBL_0668 | -
L-Phenylalanine:oxygen oxidoreductase (deaminating) | H2O + dioxygen + L-phenylalanine <-> NH4(+) + keto-phenylpyruvate + hydrogen peroxide | intracellular | 1.4.3.2 | LBL_1402 or LBL_2212 | -
L-phenylalanine:pyruvate aminotransferase | pyruvate + L-phenylalanine <-> keto-phenylpyruvate + L-alanine zwitterion | intracellular | 2.6.1.58 | LBL_1402 or LBL_2212 | -
(3S)-3-hydroxyacyl-CoA hydro-lyase | H2O + 2,3-didehydroadipoyl-CoA <-> 3-hydroxyadipyl-CoA | intracellular | 4.2.1.17 | LBL_2787 | -

Genes: LBL_2212, LBL_1402, LBL_0668, LBL_2787

Subsystem: Phenylalanine metabolism